One subsystem of G62_carveme (liaochen1988/Deep_learning_metabolomics_Sergei), a genome-scale metabolic model of an organism or community that the file does not name: 51 reactions and 31 genes.
The model file names no subsystems; reactions are grouped by the subsystem or pathway that their identifiers have in BiGG, VMH, KEGG or MetaCyc, so a group may be only a fragment of its pathway.

reaction | equation | compartment | EC | gene rule | PMID
S-Propane-1,2-diol facilitated transport | (S)-Propane-1,2-diol [extracellular space] <-> (S)-Propane-1,2-diol [cytosol] | several | - | - | -
Lacaldehyde reductase (S-propane-1,2-diol forming) | H+ + L-Lactaldehyde + NADH <-> (S)-Propane-1,2-diol + NAD+ | cytosol | 1.1.1.77 | FOGANPOJ_01483 | -
Arbutin 6-phosphate glucohydrolase | Arbutin 6-phosphate + H2O -> D-Glucose 6-phosphate + Hydroquinone | cytosol | 3.2.1.86 | FOGANPOJ_01751 | -
Phosphoglucomutase | D-Glucose 1-phosphate <-> D-Glucose 6-phosphate | cytosol | 5.4.2.2, 5.4.2.5, 5.4.2.8 | FOGANPOJ_00213 or FOGANPOJ_00452 or FOGANPOJ_01157 or FOGANPOJ_01545 | -
N-acetylglucosamine-6-phosphate deacetylase | N-Acetyl-D-glucosamine 6-phosphate + H2O -> Acetate + D-Glucosamine 6-phosphate | cytosol | 3.5.1.25 | FOGANPOJ_01492 | -
Glucosamine-6-phosphate deaminase | D-Glucosamine 6-phosphate + H2O -> D-Fructose 6-phosphate + Ammonium | cytosol | 3.5.99.6 | FOGANPOJ_00580 | -
D-fructose 6-phosphate phosphatase | D-Fructose 6-phosphate + H2O -> D-Fructose + Phosphate | cytosol | - | FOGANPOJ_01413 | -
Hexokinase (D-fructose:ATP) | ATP + D-Fructose -> ADP + D-Fructose 6-phosphate + H+ | cytosol | 2.7.1.1, 2.7.1.4 | FOGANPOJ_00576 or FOGANPOJ_01075 | -
Mannitol-1-phosphate 5-dehydrogenase | D-Mannitol 1-phosphate + NAD+ <-> D-Fructose 6-phosphate + H+ + NADH | cytosol | 1.1.1.17 | - | -
Mannose-6-phosphate isomerase | D-Mannose 6-phosphate <-> D-Fructose 6-phosphate | cytosol | 5.3.1.8 | - | -
L-fucose isomerase | D Arabinose <-> D-Ribulose | cytosol | 5.3.1.3 | - | -
L-ascorbate 6-phosphate lactonase | L-ascorbate-6-phosphate + H2O -> 3-keto-L-gulonate-6-phosphate + H+ | cytosol | 3.1.1.- | - | -
3-keto-L-gulonate 6-phosphate decarboxylase | 3-keto-L-gulonate-6-phosphate + H+ -> CO2 + L-Xylulose 5-phosphate | cytosol | 4.1.1.85 | - | -
L-xylulose 5-phosphate 3-epimerase | L-Xylulose 5-phosphate -> L-Ribulose 5-phosphate | cytosol | 5.-.-.-, 5.1.3.22 | FOGANPOJ_00380 | -
L-ribulose-phosphate 4-epimerase | L-Ribulose 5-phosphate <-> D-Xylulose 5-phosphate | cytosol | 5.1.3.4 | FOGANPOJ_00381 | -
6-phospho-beta-glucosidase | 6-Phospho-beta-D-glucosyl-(1,4)-D-glucose + H2O -> D-Glucose 6-phosphate + D-Glucose | cytosol | - | FOGANPOJ_01751 | -
3,5-cyclic-nucleotide phosphodiesterase | Cyclic diguanosine monophosphate + H2O -> 5-Phosphoguanylyl(3->5)guanosine + H+ | cytosol | - | FOGANPOJ_00667 or FOGANPOJ_01495 | -
Cytidine hydrolase | Cytidine + H2O -> Cytosine + D-Ribose | cytosol | 3.2.2.3, 3.2.2.8 | FOGANPOJ_00461 | -
Dihydroxyacetone phosphotransferase | Dihydroxyacetone + Phosphoenolpyruvate -> Dihydroxyacetone phosphate + Pyruvate | cytosol | 2.7.1.121 | FOGANPOJ_01768 | -
D-fructose 1-phosphate phosphatase | D-Fructose 1-phosphate + H2O -> D-Fructose + Phosphate | cytosol | - | - | -
Beta-fructofuranosidase | H2O + Sucrose 6-phosphate -> D-Fructose + D-Glucose 6-phosphate | cytosol | 3.2.1.26 | FOGANPOJ_00525 | -
Glycerol-3-phosphatase | Glycerol 3-phosphate + H2O -> Glycerol + Phosphate | cytosol | 3.1.3.2, 3.1.3.21 | FOGANPOJ_01413 | -
A-galactosidase (melibiose) | H2O + Melibiose -> D-Galactose + D-Glucose | cytosol | 3.2.1.22 | FOGANPOJ_01850 | -
Galactokinase | ATP + D-Galactose <-> ADP + Alpha-D-Galactose 1-phosphate + H+ | cytosol | 2.7.1.6 | - | -
UDPglucose--hexose-1-phosphate uridylyltransferase | Alpha-D-Galactose 1-phosphate + UDPglucose <-> D-Glucose 1-phosphate + UDPgalactose | cytosol | 2.7.7.12 | - | -
Maltodextrin phosphorylase (maltopentaose) | Maltopentaose + Phosphate <-> D-Glucose 1-phosphate + Maltotetraose | cytosol | 2.4.1.1 | - | -
Amylomaltase (maltotetraose) | Maltose + Maltotetraose -> D-Glucose + Maltopentaose | cytosol | 2.4.1.25 | FOGANPOJ_01602 | -
Amylomaltase (maltopentaose) | Maltose + Maltopentaose -> D-Glucose + Maltohexaose | cytosol | 2.4.1.25 | FOGANPOJ_01602 | -
Amylomaltase (maltohexaose) | Maltose + Maltohexaose -> D-Glucose + Maltoheptaose | cytosol | 2.4.1.25 | FOGANPOJ_01602 | -
Maltodextrin glucosidase (maltoheptaose) | H2O + Maltoheptaose -> D-Glucose + Maltohexaose | cytosol | 3.2.1.20 | - | -
Maltodextrin glucosidase (maltohexaose) | H2O + Maltohexaose -> D-Glucose + Maltopentaose | cytosol | 3.2.1.20 | - | -
Maltodextrin glucosidase (maltopentaose) | H2O + Maltopentaose -> D-Glucose + Maltotetraose | cytosol | 3.2.1.20, 3.2.1.74 | - | -
Maltodextrin glucosidase (maltotetraose) | H2O + Maltotetraose -> D-Glucose + Maltotriose | cytosol | - | FOGANPOJ_01142 | -
Amylomaltase (maltotriose) | Maltose + Maltotriose -> D-Glucose + Maltotetraose | cytosol | 2.4.1.25 | FOGANPOJ_01602 | -
Maltodextrin glucosidase (maltotriose) | H2O + Maltotriose -> D-Glucose + Maltose | cytosol | 3.2.1.20 | FOGANPOJ_01142 | -
UDPglucose 4-epimerase | UDPglucose <-> UDPgalactose | cytosol | 5.1.3.2 | FOGANPOJ_01071 or FOGANPOJ_01487 | -
Hydroxypyruvate reductase (NADH) | H+ + Hydroxypyruvate + NADH -> (R)-Glycerate + NAD+ | cytosol | 1.1.1.26, 1.1.1.29, 1.1.1.81 | FOGANPOJ_01368 | -
Acetyl-CoA:hexanoate-CoA transferase | Acetyl-CoA + Hexanoate (n-C6:0) -> Acetate + Hexanoyl-CoA (n-C6:0CoA) | cytosol | 2.8.3.8 | - | -
Ketoinositol reductase | 2-Inosose + H+ + NADPH -> Myo-Inositol + NADP+ | cytosol | - | - | -
B-galactosidase | H2O + Lactose -> D-Galactose + D-Glucose | cytosol | 3.2.1.108, 3.2.1.23 | FOGANPOJ_00157 or FOGANPOJ_01377 or FOGANPOJ_01491 | -
Methylmalonyl-CoA decarboxylase | H+ + (S)-Methylmalonyl-CoA -> CO2 + Propanoyl-CoA | cytosol | 4.1.1.41, 4.1.1.9 | - | -
Propanoyl-CoA: succinate CoA-transferase | Propanoyl-CoA + Succinate -> Propionate (n-C3:0) + Succinyl-CoA | cytosol | 2.8.3.1 | - | -
Propionate kinase | ADP + Propanoyl phosphate <-> ATP + Propionate (n-C3:0) | cytosol | 2.7.2.15 | FOGANPOJ_00791 | -
2-Oxobutanoate formate lyase | 2-Oxobutanoate + CoA -> Formate + Propanoyl-CoA | cytosol | 2.3.1.54 | FOGANPOJ_01252 and FOGANPOJ_01253 | -
Phosphomannomutase | D-Mannose 1-phosphate <-> D-Mannose 6-phosphate | cytosol | 5.4.2.8 | FOGANPOJ_00753 | -
Mannose 6-phosphate phosphatase | H2O + D-Mannose 6-phosphate -> D-Mannose + Phosphate | cytosol | - | FOGANPOJ_01413 | -
Hexokinase (D-mannose:ATP) | ATP + D-Mannose -> ADP + H+ + D-Mannose 6-phosphate | cytosol | 2.7.1.1, 2.7.1.7 | FOGANPOJ_01075 | -
Ribose 5-phosphate phosphatase | H2O + Alpha-D-Ribose 5-phosphate -> Phosphate + D-Ribose | cytosol | - | FOGANPOJ_01413 | -
Ribulose-5-Phosphate Phosphatase | H2O + D-Ribulose 5-phosphate -> Phosphate + D-Ribulose | cytosol | - | - | -
Sucrose hydrolyzing enzyme | H2O + Sucrose -> D-Fructose + D-Glucose | cytosol | 2.4.1.10, 2.4.1.4, 2.4.1.9, 3.2.1.10, 3.2.1.20, 3.2.1.26, 3.2.1.48 | FOGANPOJ_00525 | -
Uridine hydrolase | H2O + Uridine -> D-Ribose + Uracil | cytosol | 3.2.2.3 | FOGANPOJ_00461 | -

Subsystem: Alternate Carbon Metabolism